One subsystem of p-thermo_repair (HaijiaoShi/BIM), a genome-scale metabolic model of an organism or community that the file does not name: 27 reactions and 27 genes.

reaction | equation | compartment | EC | gene rule | PMID
L-phenylalanine:NAD+ oxidoreductase (deaminating) | Water + NAD+ + L-Phenylalanine => H+ + NADH + Ammonium + Phenylpyruvate | cytosol | 1.4.1.20 | RTMO00140 | -
L-Phenylalanine:2-oxoglutarate aminotransferase | 2-Oxoglutarate + L-Phenylalanine <=> L-Glutamate + Phenylpyruvate | cytosol | 2.6.1.57, 2.6.1.5, 2.6.1.9, 2.6.1.1 | RTMO00246 or RTMO03134 or RTMO04309 or RTMO03795 or RTMO00859 or RTMO03310 | -
L-Aspartate:2-oxoglutarate aminotransferase | 2-Oxoglutarate + L-Aspartate <=> L-Glutamate + Oxaloacetate | cytosol | 2.6.1.1 | RTMO03310 or RTMO04309 | -
L-tyrosine:2-oxoglutarate aminotransferase | 3-(4-Hydroxyphenyl)pyruvate + L-Glutamate <=> 2-Oxoglutarate + L-Tyrosine | cytosol | 2.6.1.5, 2.6.1.57 | RTMO00246 or RTMO04309 or RTMO03795 or RTMO00859 or RTMO03134 or RTMO03310 | -
5-Amino-2-oxopentanoate:2-oxoglutarate aminotransferase | L-Glutamate + 3-(Imidazol-4-yl)-2-oxopropyl => 2-Oxoglutarate + L-Histidinol | cytosol | 2.6.1.9 | RTMO03795 | -
aromatic-amino-acid transaminase | 4-Methylthio-2-oxobutanoic + L-Glutamate => 2-Oxoglutarate + L-Methionine | cytosol | 2.6.1.57 | RTMO00246 or RTMO00859 or RTMO03134 | -
L-arogenate:2-oxoglutarate aminotransferase | L-Arogenate + Oxaloacetate => L-Aspartate + Prephenate | cytosol | 2.6.1.78 | RTMO03134 or RTMO00859 | -
L-Aspartic acid:oxygen oxidoreductase (deaminating) | L-Aspartate + Water + Oxygen => H2O2 + Ammonium + Oxaloacetate | cytosol | 1.4.3.2, 1.4.3.16 | RTMO03769 | -
prephenate hydro-lyase (decarboxylating | H+ + Prephenate => CO2 + Water + Phenylpyruvate | cytosol | 4.2.1.91, 4.2.1.51 | RTMO00996 | -
Prephenate:NAD+ oxidoreductase(decarboxylating) | NAD+ + Prephenate => 3-(4-Hydroxyphenyl)pyruvate + CO2 + NADH | cytosol | 1.3.1.12 | RTMO03797 | -
L-arogenate:NAD+ oxidoreductase | L-Arogenate + NAD+ => CO2 + NADH + L-Tyrosine | cytosol | 1.3.1.79, 1.3.1.43 | RTMO03797 | -
Phosphoenolpyruvate:D-erythrose-4-phosphate C-(1-carboxyvinyl)transferase (phosphate hydrolysing, 2-carboxy-2-oxoethyl-forming) | D-Erythrose + Water + Phosphoenolpyruvate => 2-Dehydro-3-deoxy-D-arabino-heptonate7-phosphate + H+ + Orthophosphate | cytosol | 2.5.1.54 | RTMO02398 | -
2-Dehydro-3-deoxy-D-arabino-heptonate 7-phosphate phosphate-lyase (cyclyzing) | 2-Dehydro-3-deoxy-D-arabino-heptonate7-phosphate => 3-Dehydroquinate + H+ + Orthophosphate | cytosol | 4.2.3.4 | RTMO04296 | -
3-Dehydroquinate hydro-lyase | 3-Dehydroquinate <=> 3-Dehydroshikimate + Water | cytosol | 4.2.1.10 | RTMO00030 | -
Shikimate:NADP+ 3-oxidoreductase | NADP+ + Shikimate <=> 3-Dehydroshikimate + H+ + NADPH | cytosol | 1.1.1.25, 1.1.1.282 | RTMO04918 | -
ATP:shikimate 3-phosphotransferase | ATP + Shikimate => ADP + Shikimate | cytosol | 2.7.1.71 | RTMO02641 | -
Phosphoenolpyruvate:3-phosphoshikimate 5-O-(1-carboxyvinyl)-transferase | Phosphoenolpyruvate + Shikimate <=> 5-O-(1-Carboxyvinyl)-3-phosphoshikimate + H+ + Orthophosphate | cytosol | 2.5.1.19 | RTMO04298 | -
5-O-(1-Carboxyvinyl)-3-phosphoshikimate phosphate-lyase (chorismate-forming) | 5-O-(1-Carboxyvinyl)-3-phosphoshikimate => Chorismate + H+ + Orthophosphate | cytosol | 4.2.3.5 | RTMO04295 | -
Chorismate pyruvate-lyase (amino-accepting) | Chorismate + L-Glutamine => Anthranilate + L-Glutamate + H+ + Pyruvate | cytosol | 4.1.3.27 | RTMO02969 or RTMO03788 | -
chorismate pyruvate-lyase (amino-accepting | Anthranilate + Water + H+ + Pyruvate => Chorismate + Ammonium | cytosol | 4.1.3.27 | RTMO02969 or RTMO03788 | -
Chorismate pyruvatemutase | Chorismate => Prephenate | cytosol | 5.4.99.5 | RTMO02398 or RTMO04297 or RTMO00995 | -
N-(5-Phospho-D-ribosyl)anthranilate:pyrophosphate phosphoribosyl-transferase | Anthranilate + 5-Phospho-alpha-D-ribose 1-diphosphate => H+ + Pyrophosphate + N-(5-Phospho-D-ribosyl)anthranilate | cytosol | 2.4.2.18 | RTMO03790 | -
N-(5-Phospho-beta-D-ribosyl)anthranilate ketol-isomerase | N-(5-Phospho-D-ribosyl)anthranilate <=> 1-(2-Carboxyphenylamino)-1'-deoxy-D-ribulose | cytosol | 5.3.1.24 | RTMO03792 | -
1-(2-Carboxyphenylamino)-1-deoxy-D-ribulose-5-phosphate carboxy-lyase(cyclizing) | 1-(2-Carboxyphenylamino)-1'-deoxy-D-ribulose + H+ => Indoleglycerol + CO2 + Water | cytosol | 4.1.1.48 | RTMO03791 | -
L-serine hydro-lyase [adding 1-C-(indol-3-yl)glycerol 3-phosphate | Indoleglycerol + L-Serine => Glyceraldehyde 3-phosphate + Water + L-Tryptophan | cytosol | 4.2.1.20 | RTMO03793 or RTMO03794 | -
Tryptophan synthase (indoleglycerol phosphate) | Indoleglycerol => Glyceraldehyde 3-phosphate + Indole | cytosol | 4.1.2.8, 4.2.1.20 | RTMO05983 | -
L-serine hydro-lyase (adding indole | Indole + L-Serine => Water + L-Tryptophan | cytosol | 4.2.1.122 | RTMO03793 or RTMO03794 | -

Subsystem: 00400 - Phenylalanine, tyrosine and tryptophan biosynthesis